Lactobacillus casei subsp. casei ATCC 393 (Tjmoutinho/Lactobacillus): genome-scale metabolic model of Lacticaseibacillus casei DSM 20011 = JCM 1134 = ATCC 393
File 219334.4.xml in the GitHub repository Tjmoutinho/Lactobacillus.

The model has 1083 reactions, 1144 metabolites and 584 genes. Metabolites by compartment: cytosol 1044, extracellular 100.
The model file names no subsystems; reactions are grouped by the subsystem or pathway that their identifiers have in BiGG, VMH, KEGG or MetaCyc, so a group may be only a fragment of its pathway.

Subsystems (reactions, genes):
- Reactions with no subsystem: 289, 215
- Transport: 106, 101
- Exchange and demand reactions: 101, 0
- Pyrimidine metabolism: 56, 38
- Purine metabolism: 52, 38
- Glycolysis / Gluconeogenesis: 23, 33
- Glycine, serine and threonine metabolism: 21, 20
- Galactose metabolism: 16, 26
- Amino sugar and nucleotide sugar metabolism: 16, 18
- Porphyrin and chlorophyll metabolism: 14, 3
- Histidine metabolism: 13, 15
- Arginine and proline metabolism: 12, 8
- Fatty acid biosynthesis: 12, 5
- Pentose phosphate pathway: 12, 15
- Alanine, aspartate and glutamate metabolism: 11, 10
- Fructose and mannose metabolism: 11, 17
- One carbon pool by folate: 11, 7
- Cysteine and methionine metabolism: 10, 14
- Pantothenate and CoA biosynthesis: 10, 6
- Glycerophospholipid metabolism: 10, 8
- Starch and sucrose metabolism: 9, 13
- Terpenoid backbone biosynthesis: 9, 10
- Pyruvate metabolism: 9, 22
- Nicotinate and nicotinamide metabolism: 9, 7
- Streptomycin biosynthesis: 8, 8
- Lysine biosynthesis: 8, 6
- Propanoate metabolism: 8, 14
- Peptidoglycan biosynthesis: 7, 5
- Glyoxylate and dicarboxylate metabolism: 7, 6
- Naphthalene degradation: 7, 2
- Ubiquinone and other terpenoid-quinone biosynthesis: 7, 5
- Primary bile acid biosynthesis: 6, 2
- Vitamin B6 metabolism: 6, 4
- Fatty acid elongation: 6, 1
- Inositol phosphate metabolism: 6, 7
- Anthocyanin biosynthesis: 6, 1
- Pentose and glucuronate interconversions: 6, 8
- Glutathione metabolism: 5, 6
- Thiamine metabolism: 5, 4
- Sphingolipid metabolism: 4, 3
- Methane metabolism: 4, 8
- Atrazine degradation: 4, 2
- Retinol metabolism: 4, 2
- Valine, leucine and isoleucine degradation: 4, 2
- Folate biosynthesis: 4, 2
- Tryptophan metabolism: 4, 3
- Phenylalanine metabolism: 3, 6
- Citrate cycle (TCA cycle): 3, 2
- Glycerolipid metabolism: 3, 4
- Taurine and hypotaurine metabolism: 3, 4
- Geraniol degradation: 3, 1
- Riboflavin metabolism: 3, 2
- Chloroalkane and chloroalkene degradation: 3, 2
- Drug metabolism - cytochrome P450: 3, 1
- Butanoate metabolism: 3, 3
- Drug metabolism - other enzymes: 3, 3
- D-Glutamine and D-glutamate metabolism: 3, 3
- Limonene and pinene degradation: 2, 1
- glycerol-3-phosphate to cytochrome bo oxidase electron transfer: 2, 1
- beta-Alanine metabolism: 2, 2
- Ascorbate and aldarate metabolism: 2, 2
- Fatty Acid Degradation: 2, 2
- Steroid biosynthesis: 2, 1
- Cyanoamino acid metabolism: 2, 2
- Carbon fixation in photosynthetic organisms: 2, 4
- Phenylalanine, tyrosine and tryptophan biosynthesis: 2, 4
- Arachidonic acid metabolism: 2, 1
- Ether lipid metabolism: 2, 1
- Polycyclic aromatic hydrocarbon degradation: 2, 1
- Lysine degradation: 2, 1
- D-Alanine metabolism: 2, 2
- Carotenoid biosynthesis: 2, 2
- Glycosphingolipid biosynthesis - ganglio series: 2, 2
- Benzoate degradation: 2, 2
- long-chain fatty acid activation: 2, 1
- C5-Branched dibasic acid metabolism: 2, 2
- Tyrosine metabolism: 2, 3
- superpathway of chorismate metabolism: 2, 0
- glycine betaine biosynthesis IV (from glycine): 2, 0
- S-adenosyl-L-methionine cycle I: 1, 1
- superpathway of purines degradation in plants: 1, 1
- superpathway of (Kdo)2-lipid A biosynthesis: 1, 1
- (aminomethyl)phosphonate degradation: 1, 1
- Phosphonate and phosphinate metabolism: 1, 1
- pyruvate fermentation to opines: 1, 1
- fructan biosynthesis: 1, 1
- glycerol degradation I: 1, 2
- citrate lyase activation: 1, 1
- Clavulanic acid biosynthesis: 1, 1
- Aminobenzoate degradation: 1, 1
- Synthesis and degradation of ketone bodies: 1, 1
- Lipoic acid metabolism: 1, 3
- succinoglycan biosynthesis: 1, 1
- Selenocompound metabolism: 1, 3
- Flavone and flavonol biosynthesis: 1, 1
- rubber biosynthesis: 1, 1
- Nitrogen metabolism: 1, 1
- sophoraflavanone G biosynthesis: 1, 1
- glycerol degradation V: 1, 3
- heterolactic fermentation: 1, 2
- ATP biosynthesis: 1, 5
- Lipopolysaccharide biosynthesis: 1, 1
- superpathway of methylglyoxal degradation: 1, 3
- lactose degradation II: 1, 1
- ophiobolin F biosynthesis: 1, 3
- Metabolism of xenobiotics by cytochrome P450: 1, 1
- L-lysine biosynthesis V: 1, 1
- superpathway of cytosolic glycolysis (plants), pyruvate dehydrogenase and TCA cycle: 1, 1
- Styrene degradation: 1, 1
- sedoheptulose bisphosphate bypass: 1, 2
- pentose phosphate pathway (oxidative branch) I: 1, 1
- 2'-deoxymugineic acid phytosiderophore biosynthesis: 1, 1
- superpathway of pentose and pentitol degradation: 1, 1
- poly(ribitol phosphate) wall teichoic acid biosynthesis I (B. subtilis): 1, 0
- enterobacterial common antigen biosynthesis: 1, 0
- L-isoleucine degradation I: 1, 0
- L-leucine degradation I: 1, 0

Biomass reaction GramPositiveBiomass auto biomass: 41.2914 ATP + 0.00793966 NAD + 0.00793966 NADP + 0.00793966 CoA + 0.00793966 FAD + 0.00793966 Pyridoxal phosphate + 0.00793966 S-Adenosyl-L-methionine + 0.261005 L-Glutamate + 0.00793966 Heme + 0.00793966 Mn2+ + 0.409331 Glycine + 0.00793966 Zn2+ + 0.267561 L-Alanine + 0.0424026 GTP + 0.323695 L-Lysine + 0.148326 L-Aspartate + 0.00793966 GSH + 0.00793966 Sulfate + 0.193398 L-Arginine + 0.0261242 CTP + 0.261005 L-Glutamine + 0.216753 L-Serine + 0.00793966 TPP + 0.00793966 Cu2+ + 0.113498 L-Methionine + 0.0282247 UTP + 0.00793966 Ca2+ + 0.0544956 L-Tryptophan + 0.176189 L-Phenylalanine + 41.257 H+ + 0.11104 L-Tyrosine + 0.056954 L-Cysteine + 0.00793966 Tetrahydrofolate + 0.00793966 Cl- + 0.34746 L-Leucine + 0.0140067 dATP + 0.00793966 Putrescine + 0.0819482 L-Histidine + 0.161028 L-Proline + 0.148326 L-Asparagine + 0.00793966 Co2+ + 0.307716 L-Valine + 0.186842 L-Threonine + 0.00793966 Calomide + 0.00793966 10-Formyltetrahydrofolate + 0.00793966 K+ + 0.00793966 Riboflavin + 0.0128673 dGTP + 0.00793966 Mg + 0.00793966 Spermidine + 0.270429 L-Isoleucine + 0.00793966 5-Methyltetrahydrofolate + 0.0128673 dCTP + 0.0140067 TTP + 0.00793966 Siroheme + 0.00180606 Bactoprenyl diphosphate + 0.00793966 Fe2+ + 0.00793966 fe3 + 0.00180606 tcam + 0.00793966 ACP + 0.00793966 2-Demethylmenaquinone 8 + 0.00793966 Menaquinone 8 + 0.00858713 phosphatidylethanolamine dioctadecanoyl + 0.00858713 Phosphatidylglycerol dioctadecanoyl + 0.00793966 Ubiquinone-8 + 0.00180606 Peptidoglycan polymer (n subunits) + 0.00180606 glycerol teichoic acid (n=45), linked, unsubstituted + 0.00180606 glycerol teichoic acid (n=45), linked, D-ala substituted + 0.00180606 glycerol teichoic acid (n=45), linked, glucose substituted + 0.00858713 Diisoheptadecanoylphosphatidylethanolamine + 0.00858713 Dianteisoheptadecanoylphosphatidylethanolamine + 0.00858713 Diisoheptadecanoylphosphatidylglycerol + 0.00858713 Dianteisoheptadecanoylphosphatidylglycerol + 0.00180606 Stearoyllipoteichoic acid (n=24), linked, unsubstituted + 0.00180606 Isoheptadecanoyllipoteichoic acid (n=24), linked, unsubstituted + 0.00180606 Anteisoheptadecanoyllipoteichoic acid (n=24), linked, unsubstituted + 0.00180606 Stearoyllipoteichoic acid (n=24), linked, glucose substituted + 0.00180606 Isoheptadecanoyllipoteichoic acid (n=24), linked, glucose substituted + 0.00180606 Anteisoheptadecanoyllipoteichoic acid (n=24), linked, glucose substituted + 0.00180606 Stearoyllipoteichoic acid (n=24), linked, N-acetyl-D-glucosamine + 0.00180606 Isoheptadecanoyllipoteichoic acid (n=24), linked, N-acetyl-D-glucosamine + 0.00180606 Anteisoheptadecanoyllipoteichoic acid (n=24), linked, N-acetyl-D-glucosamine + 0.00180606 Stearoyllipoteichoic acid (n=24), linked, D-alanine substituted + 0.00180606 Isoheptadecanoyllipoteichoic acid (n=24), linked, D-alanine substituted + 0.00180606 Anteisoheptadecanoyllipoteichoic acid (n=24), linked, D-alanine substituted + 0.00858713 Stearoylcardiolipin (B. subtilis) + 0.00858713 Isoheptadecanoylcardiolipin (B. subtilis) + 0.00858713 Anteisoheptadecanoylcardiolipin (B. subtilis) + Protein biosynthesis + DNA replication + RNA transcription => 45.354 H2O + 41.257 ADP + 41.2491 Phosphate + 0.184894 PPi + 0.00793966 Dimethylbenzimidazole + 0.00793966 Cobinamide + Biomass + 0.00793966 apo-ACP + 0.00722423 Peptidoglycan polymer (n-1 subunits)